Fatty acid oxidation in Salmonella enterica subsp enterica serovar Agona str 48 E 08
Subsystem of AGORA2 Salmonella enterica subsp enterica serovar Agona str 48 E 08, a genome-scale metabolic model of Salmonella enterica subsp enterica serovar Agona str 48 E 08, version 2.01. It holds 21 reactions and 17 genes.

reaction | equation | compartment | EC | gene rule | PMID
acetyl-CoA C-acyltransferase (butanoyl-CoA) (r) | Acetyl-CoA + Butanoyl-CoA <-> 3-Oxohexanoyl-CoA + CoA | cytosol | 2.3.1.16 | (SA48_RS07800 or SA48_RS24870) or (SA48_RS07800 or WP_000665980.1 or SA48_RS24870 or SA48_RS10890) | -
acetyl-CoA C-acyltransferase (hexanoyl-CoA) (r) | Acetyl-CoA + Hexanoyl-CoA (n-C6:0CoA) <-> 3-Oxooctanoyl-CoA + CoA | cytosol | 2.3.1.16 | SA48_RS07800 or SA48_RS24870 | -
acetyl-CoA C-acyltransferase (octanoyl-CoA) (r) | Acetyl-CoA + Octanoyl-CoA (n-C8:0CoA) <-> 3-Oxodecanoyl-CoA + CoA | cytosol | 2.3.1.16 | SA48_RS07800 or SA48_RS24870 | -
acetyl-CoA C-acyltransferase (decanoyl-CoA) (r) | Acetyl-CoA + Decanoyl-CoA (n-C10:0CoA) <-> 3-Oxododecanoyl-CoA + CoA | cytosol | 2.3.1.16 | SA48_RS24870 or SA48_RS07800 | -
acetyl-CoA C-acyltransferase (dodecanoyl-CoA) (r) | Acetyl-CoA + Dodecanoyl-CoA (n-C12:0CoA) <-> 3-Oxotetradecanoyl-CoA + CoA | cytosol | 2.3.1.16 | SA48_RS07800 or SA48_RS24870 | -
acetyl-CoA C-acyltransferase (tetradecanoyl-CoA) (r) | Acetyl-CoA + Tetradecanoyl-CoA (n-C14:0CoA) <-> 3-oxopalmitoyl-CoA(4-) + CoA | cytosol | 2.3.1.16 | SA48_RS07800 or SA48_RS24870 | -
O-Acylcarnitine acylhydrolase | H2O + O-Acylcarnitine <-> R total + L-Carnitine + H+ | cytosol | - | SA48_RS26930 or WP_000815468.1 | -
crotonobetainyl-CoA: carnitine CoA transferase | L-Carnitine + crotonobetainyl-CoA <-> L-Carnitinyl-CoA + crotonobetaine | cytosol | 2.8.3.21 | SA48_RS11830 | -
Butyrobetainyl-CoA conversion to crotonobetainyl-CoA | gamma-butyrobetainyl-CoA + NAD+ <-> crotonobetainyl-CoA + H+ + NADH | cytosol | - | - | -
Acylcoa Hydrolase, Cis, Cis-11, 14-Eicosadienoyl Coenzyme A | cis,cis-11,14-eicosadienoyl-CoA + H2O -> CoA + Cis,Cis-11,14-Eicosadienoic Acid + H+ | cytosol | - | SA48_RS22130 or WP_000425488.1 | -
(13Z,16Z)-Docosadi-13,16-enoyl-CoA hydrolase | (13Z,16Z)-Docosadi-13,16-enoyl-CoA + H2O <-> CoA + 13,16-Docosadienoic acid + 2 H+ | cytosol | - | SA48_RS22130 or WP_000425488.1 | -
fatty-acyl-ACP hydrolase | H2O + Octanoyl-ACP (n-C8:0ACP) -> acyl carrier protein + H+ + octanoate (n-C8:0) | cytosol | 3.1.2.21 | WP_000425488.1 or SA48_RS22130 | -
Acetyl Coenzyme A Acp Transacylase | acyl carrier protein + Acetyl-CoA <-> Acetyl-ACP + CoA | cytosol | 2.3.1.38 | SA48_RS21635 and SA48_RS21655 | -
fatty-acyl-ACP hydrolase | Decanoyl-ACP (n-C10:0ACP) + H2O <-> acyl carrier protein + caprate + H+ | cytosol | - | WP_000425488.1 or SA48_RS22130 | -
Malonyl Coenzyme A-Acp Transacylase | acyl carrier protein + Malonyl-CoA <-> CoA + Malonyl-[acyl-carrier protein] | cytosol | 2.3.1.85 | SA48_RS21650 | -
(3S)-3-Hydroxyacyl-CoA:NAD+ oxidoreductase | (S)-3-Hydroxyacyl-CoA + NAD+ <-> 3-Oxoacyl-CoA + H+ + NADH | cytosol | - | SA48_RS24865 or SA48_RS07795 | -
Palmitoyl Coenzyme A Hydrolase | clupanodonyl CoA + H2O -> clupanodonic acid + CoA + H+ | cytosol | 3.1.2.2 | WP_000425488.1 or SA48_RS22130 | -
Palmitoyl Coenzyme A Hydrolase | 11Z,14Z,17Z-Eicosatrienoyl Coenzyme A + H2O -> 11,14,17-Eicosatrienoic acid + CoA + H+ | cytosol | 3.1.2.2 | SA48_RS22130 or WP_000425488.1 | -
Palmitoyl Coenzyme A Hydrolase | adrenyl coenzyme A + H2O -> adrenic acid + CoA + H+ | cytosol | 3.1.2.2 | SA48_RS22130 or WP_000425488.1 | -
Palmitoyl-CoA:retinol O-acyltransferase | O2 + Palmitoyl-CoA (n-C16:0CoA) + All-trans-Retinol -> Retinyl Palmitate + CoA + H2O | cytosol | - | WP_000086692.1 or SA48_RS07555 | -
(5-Glutamyl)-Peptide:Amino-Acid 5-Glutamyltransferase Arachidonic Acid Metabolism | H2O + leukotriene C4(2-) <-> L-glutamate + Leukotriene D4 | cytosol | 3.4.19.14 | WP_001113057.1 | -

Genes: SA48_RS07800, SA48_RS24870, WP_000665980.1, SA48_RS10890, SA48_RS26930, WP_000815468.1, SA48_RS21635, SA48_RS21655, SA48_RS22130, WP_000425488.1, SA48_RS11830, SA48_RS24865, SA48_RS07795, SA48_RS21650, WP_000086692.1, SA48_RS07555, WP_001113057.1